Cardiolipin Biosynthesis CL(16:1(9Z)/14:0/18:1(9Z)/20:5(5Z,8Z,11Z,14Z,17Z)) (SMP0209404)

Organism: Homo sapiens
Category: Metabolite Pathway / Metabolic

Description
Cardiolipin (CL) is an important component of the inner mitochondrial membrane where it constitutes about 20% of the total lipid composition. It is essential for the optimal function of numerous enzymes that are involved in mitochondrial energy metabolism (Wikipedia). Cardiolipin biosynthesis occurs mainly in the mitochondria, but there also exists an alternative synthesis route for CDP-diacylglycerol that takes place in the endoplasmic reticulum. This second route may supplement this pathway. All membrane-localized enzymes are coloured dark green in the image. First, dihydroxyacetone phosphate (or glycerone phosphate) from glycolysis is used by the cytosolic enzyme glycerol-3-phosphate dehydrogenase [NAD(+)] to synthesize sn-glycerol 3-phosphate. Second, the mitochondrial outer membrane enzyme glycerol-3-phosphate acyltransferase esterifies an acyl-group to the sn-1 position of sn-glycerol 3-phosphate to form 1-acyl-sn-glycerol 3-phosphate (lysophosphatidic acid or LPA). Third, the enzyme 1-acyl-sn-glycerol-3-phosphate acyltransferase converts LPA into phosphatidic acid (PA or 1,2-diacyl-sn-glycerol 3-phosphate) by esterifying an acyl-group to the sn-2 position of the glycerol backbone. PA is then transferred to the inner mitochondrial membrane to continue cardiolipin synthesis. Fourth, magnesium-dependent phosphatidate cytidylyltransferase catalyzes the conversion of PA into CDP-diacylglycerol. Fifth, CDP-diacylglycerol--glycerol-3-phosphate 3-phosphatidyltransferase synthesizes phosphatidylglycerophosphate (PGP). Sixth, phosphatidylglycerophosphatase and protein-tyrosine phosphatase dephosphorylates PGP to form phosphatidylglycerol (PG). Last, cardiolipin synthase catalyzes the synthesis of cardiolipin by transferring a phosphatidyl group from a second CDP-diacylglycerol to PG. It requires a divalent metal cation cofactor.

Reactions among these elements
1. Dihydroxyacetone phosphate + NADH => Glycerol 3-phosphate + NAD; catalysed by Glycerol-3-phosphate dehydrogenase [NAD(+)], cytoplasmic (GPD1)

Proteins
Glycerol-3-phosphate dehydrogenase [NAD(+)], cytoplasmic (GPD1, P21695); 1-Acyl-sn-glycerol-3-phosphate acyltransferase epsilon (AGPAT5, Q9NUQ2); Phosphatidate cytidylyltransferase 2 (CDS2, O95674); CDP-diacylglycerol--glycerol-3-phosphate 3-phosphatidyltransferase, mitochondrial (PGS1, Q32NB8); Phosphatidylglycerophosphatase and protein-tyrosine phosphatase 1 (PTPMT1, Q8WUK0); Cardiolipin synthase (CRLS1, Q9UJA2); Glycerol-3-phosphate acyltransferase

Genes in the diagram
GPAM

Metabolites
CDP-DG(16:1(9Z)/14:0); CDP-DG(18:1(9Z)/20:5(5Z,8Z,11Z,14Z,17Z)); Coenzyme A; Cytidine monophosphate; Cytidine triphosphate; Dihydroxyacetone phosphate; Glycerol 3-phosphate; Hydrogen Ion; LysoPA(16:1(9Z)/0:0); NAD; NADH; PA(16:1(9Z)/14:0); PG(16:0/16:0); PGP(16:1(9Z)/14:0); Phosphate; Pyrophosphate; Tetradecanoyl-CoA ; Water

References
PMID 16678169, PMID 21173190, PMID 22409430, PMID 18238778, PMID 24549054, PMID 7772607, PMID 14702039, PMID 17974005